Vitamin B2 metabolism in Prevotella conceptionensis 9403948
Subsystem of AGORA 1.03 Prevotella conceptionensis 9403948, a genome-scale metabolic model of Prevotella conceptionensis 9403948. It holds 12 reactions and 13 genes.

- D-ribulose 5-phosphate(2-) => 3,4-dihydroxy-2-butanone 4-phosphate + Formate + H+ in the cytosol. 3,4-Dihydroxy-2-butanone-4-phosphate synthase (EC 4.1.99.12), encoded by (g.25401.CDS.1040 or g.25401.CDS.3033) and (g.25401.CDS.3033 or g.25401.CDS.1040).
- 4-(1-D-Ribitylamino)-5-aminouracil + 3,4-dihydroxy-2-butanone 4-phosphate => 6,7-Dimethyl-8-(1-D-ribityl)lumazine + 2 H2O + phosphate in the cytosol. riboflavin synthase (EC 2.5.1.78, 2.5.1.9), encoded by g.25401.CDS.830.
- 2 6,7-Dimethyl-8-(1-D-ribityl)lumazine => 4-(1-D-Ribitylamino)-5-aminouracil + Riboflavin in the cytosol. riboflavin synthase (EC 2.5.1.9), encoded by g.25401.CDS.2276.
- H+ + NADH + Riboflavin => NAD+ + Reduced riboflavin in the cytosol. flavin reductase (NAD) (EC 1.5.1.36, 1.5.1.41), encoded by g.25401.CDS.139.
- ATP + Riboflavin => ADP + FMN + H+ in the cytosol. Riboflavin Kinase (EC 2.7.1.26), encoded by g.25401.CDS.1833 and g.25401.CDS.1833.
- ATP + FMN + H+ => FAD + Diphosphate in the cytosol. FMN Adenylyltransferase (EC 2.7.7.2), encoded by g.25401.CDS.1833 and g.25401.CDS.1833.
- 4 Fe2+ + 4 H+ + O2 => 4 Fe3+ + 2 H2O in the cytosol. Ferroxidase (EC 1.16.3.1), encoded by g.25401.CDS.95.
- GTP + 3 H2O => 2,5-Diamino-6-hydroxy-4-(5-phosphoribosylamino)-pyrimidine + Formate + 2 H+ + Diphosphate in the cytosol. GTP cyclohydrolase II, encoded by g.25401.CDS.1040 or g.25401.CDS.3033.
- 2,5-Diamino-6-hydroxy-4-(5-phosphoribosylamino)-pyrimidine + H2O + H+ => 5-Amino-6-(5-phosphoribosylamino)uracil + Ammonium in the cytosol. diaminohydroxyphosphoribosylaminopyrimidine deaminase, encoded by g.25401.CDS.713 and g.25401.CDS.713.
- 5-Amino-6-(5-phosphoribosylamino)uracil + H+ + NADPH => 5-Amino-6-(5-phosphoribitylamino)uracil + NADP+ in the cytosol. 5-amino-6-(5-phosphoribosylamino)uracil reductase (EC 1.1.1.193), encoded by g.25401.CDS.713 or g.25401.CDS.713.
- ATP + GTP => AMP + Guanosine 3-diphosphate 5-triphosphate + H+ in the cytosol. GTP diphosphokinase (EC 2.7.6.5), encoded by g.25401.CDS.2611 or g.25401.CDS.3171.
- H2O + NMN => phosphate + N-Ribosylnicotinamide in the cytosol. 5-Nucleotidase (dTMP) (EC 3.1.3.35, 3.1.3.5, 3.1.3.89), encoded by g.25401.CDS.2519 or g.25401.CDS.1548 or g.25401.CDS.1644.